# Biosynthesis of amino acids - Pseudomonas chlororaphis PA23
KEGG pathway pch01230
Organism: Pseudomonas chlororaphis PA23 (Prokaryotes > Bacteria > other Gammaproteobacteria > Pseudomonas)
Genes are placed on KEGG's reference pathway by orthology. The organism may not use every step.
Class: Pathway map

Valine/isoleucine biosynthesis, pyruvate => valine / 2-oxobutanoate => isoleucine (module M00019, complete in this genome)
Step 1: Pyruvate => (S)-2-Acetolactate. (S)-2-Acetolactate + CO2 <=> 2 Pyruvate (R00226, EC 2.2.1.6). Catalysed by acetolactate synthase I/II/III large subunit: EY04_24525, EY04_26625; acetolactate synthase I/III small subunit: ilvH (EY04_26620).
Step 2: (S)-2-Acetolactate <=> 3-Hydroxy-3-methyl-2-oxobutanoic acid (R05071, EC 1.1.1.86). Catalysed by ketol-acid reductoisomerase: EY04_26615.
Step 3: 3-Hydroxy-3-methyl-2-oxobutanoic acid => (R)-2,3-Dihydroxy-3-methylbutanoate. (R)-2,3-Dihydroxy-3-methylbutanoate + NADP+ <=> 3-Hydroxy-3-methyl-2-oxobutanoic acid + NADPH + H+ (R04440, EC 1.1.1.86). Catalysed by ketol-acid reductoisomerase: EY04_26615.
- Alternative to steps 2-3: (S)-2-Acetolactate => (R)-2,3-Dihydroxy-3-methylbutanoate. (R)-2,3-Dihydroxy-3-methylbutanoate + NADP+ <=> (S)-2-Acetolactate + NADPH + H+ (R04439, EC 1.1.1.86). Catalysed by ketol-acid reductoisomerase: EY04_26615.
Step 4: (R)-2,3-Dihydroxy-3-methylbutanoate => 3-Methyl-2-oxobutanoic acid. (R)-2,3-Dihydroxy-3-methylbutanoate <=> 3-Methyl-2-oxobutanoic acid + H2O (R04441, EC 4.2.1.9). Catalysed by dihydroxy-acid dehydratase: EY04_31250.
Step 5: 3-Methyl-2-oxobutanoic acid <=> L-Valine. L-Valine + 2-Oxoglutarate <=> 3-Methyl-2-oxobutanoic acid + L-Glutamate (R01214, EC 2.6.1.42). Catalysed by branched-chain amino acid aminotransferase: EY04_11450.
Step 6: New starting compound: 2-Oxobutanoate => (S)-2-Aceto-2-hydroxybutanoate. Pyruvate + 2-Oxobutanoate <=> (S)-2-Aceto-2-hydroxybutanoate + CO2 (R08648, EC 2.2.1.6). Catalysed by acetolactate synthase I/II/III large subunit: EY04_24525, EY04_26625; acetolactate synthase I/III small subunit: ilvH.
Step 7: (S)-2-Aceto-2-hydroxybutanoate <=> (R)-3-Hydroxy-3-methyl-2-oxopentanoate (R05069, EC 1.1.1.86). Catalysed by ketol-acid reductoisomerase: EY04_26615.
Step 8: (R)-3-Hydroxy-3-methyl-2-oxopentanoate => (R)-2,3-Dihydroxy-3-methylpentanoate. (R)-2,3-Dihydroxy-3-methylpentanoate + NADP+ <=> (R)-3-Hydroxy-3-methyl-2-oxopentanoate + NADPH + H+ (R05068, EC 1.1.1.86). Catalysed by ketol-acid reductoisomerase: EY04_26615.
Step 9: (R)-2,3-Dihydroxy-3-methylpentanoate => (S)-3-Methyl-2-oxopentanoic acid. (R)-2,3-Dihydroxy-3-methylpentanoate <=> (S)-3-Methyl-2-oxopentanoic acid + H2O (R05070, EC 4.2.1.9). Catalysed by dihydroxy-acid dehydratase: EY04_31250.
Step 10: (S)-3-Methyl-2-oxopentanoic acid <=> L-Isoleucine. L-Isoleucine + 2-Oxoglutarate <=> (S)-3-Methyl-2-oxopentanoic acid + L-Glutamate (R02199, EC 2.6.1.42). Catalysed by branched-chain amino acid aminotransferase: EY04_11450.

Lysine biosynthesis, succinyl-DAP pathway, aspartate => lysine (module M00016, complete in this genome)
Step 1: L-Aspartate => 4-Phospho-L-aspartate. ATP + L-Aspartate <=> ADP + 4-Phospho-L-aspartate (R00480, EC 2.7.2.4). Catalysed by aspartate kinase: EY04_22850.
Step 2: 4-Phospho-L-aspartate => L-Aspartate 4-semialdehyde. L-Aspartate 4-semialdehyde + Orthophosphate + NADP+ <=> 4-Phospho-L-aspartate + NADPH + H+ (R02291, EC 1.2.1.11). Catalysed by aspartate-semialdehyde dehydrogenase: EY04_09700.
Step 3: L-Aspartate 4-semialdehyde => (2S,4S)-4-Hydroxy-2,3,4,5-tetrahydrodipicolinate. L-Aspartate 4-semialdehyde + Pyruvate <=> (2S,4S)-4-Hydroxy-2,3,4,5-tetrahydrodipicolinate + H2O (R10147, EC 4.3.3.7). Catalysed by 4-hydroxy-tetrahydrodipicolinate synthase: EY04_06260, EY04_06555.
Step 4: (2S,4S)-4-Hydroxy-2,3,4,5-tetrahydrodipicolinate => 2,3,4,5-Tetrahydrodipicolinate. 2,3,4,5-Tetrahydrodipicolinate + NAD+ + H2O <=> (2S,4S)-4-Hydroxy-2,3,4,5-tetrahydrodipicolinate + NADH + H+ (R04198, EC 1.17.1.8). Catalysed by 4-hydroxy-tetrahydrodipicolinate reductase: EY04_03495. Alternatively: 2,3,4,5-Tetrahydrodipicolinate + NADP+ + H2O <=> (2S,4S)-4-Hydroxy-2,3,4,5-tetrahydrodipicolinate + NADPH + H+ (R04199, EC 1.17.1.8). Catalysed by 4-hydroxy-tetrahydrodipicolinate reductase: EY04_03495.
Step 5: 2,3,4,5-Tetrahydrodipicolinate => N-Succinyl-2-L-amino-6-oxoheptanedioate. Succinyl-CoA + 2,3,4,5-Tetrahydrodipicolinate + H2O <=> CoA + N-Succinyl-2-L-amino-6-oxoheptanedioate (R04365, EC 2.3.1.117). Catalysed by 2,3,4,5-tetrahydropyridine-2,6-dicarboxylate N-succinyltransferase: EY04_05185.
Step 6: N-Succinyl-2-L-amino-6-oxoheptanedioate => N-Succinyl-LL-2,6-diaminoheptanedioate. N-Succinyl-LL-2,6-diaminoheptanedioate + 2-Oxoglutarate <=> N-Succinyl-2-L-amino-6-oxoheptanedioate + L-Glutamate (R04475, EC 2.6.1.17). Catalysed by acetylornithine/N-succinyldiaminopimelate aminotransferase: EY04_11220, EY04_32185; N-succinyldiaminopimelate aminotransferase: EY04_05200.
Step 7: N-Succinyl-LL-2,6-diaminoheptanedioate => LL-2,6-Diaminoheptanedioate. N-Succinyl-LL-2,6-diaminoheptanedioate + H2O <=> Succinate + LL-2,6-Diaminoheptanedioate (R02734, EC 3.5.1.18). Catalysed by succinyl-diaminopimelate desuccinylase: EY04_05160.
Step 8: LL-2,6-Diaminoheptanedioate <=> meso-2,6-Diaminoheptanedioate (R02735, EC 5.1.1.7). Catalysed by diaminopimelate epimerase: EY04_11485, EY04_20140, EY04_30595.
Step 9: meso-2,6-Diaminoheptanedioate => L-Lysine. meso-2,6-Diaminoheptanedioate <=> L-Lysine + CO2 (R00451, EC 4.1.1.20). Catalysed by diaminopimelate decarboxylase: EY04_10665, EY04_30600.

Histidine biosynthesis, PRPP => histidine (module M00026, complete in this genome)
Step 1: 5-Phospho-alpha-D-ribose 1-diphosphate => 1-(5-Phospho-D-ribosyl)-ATP. 1-(5-Phospho-D-ribosyl)-ATP + Diphosphate <=> ATP + 5-Phospho-alpha-D-ribose 1-diphosphate (R01071, EC 2.4.2.17). Catalysed by ATP phosphoribosyltransferase: hisG (EY04_04050); ATP phosphoribosyltransferase regulatory subunit: hisZ (EY04_02185).
Step 2: 1-(5-Phospho-D-ribosyl)-ATP => Phosphoribosyl-AMP. 1-(5-Phospho-D-ribosyl)-ATP + H2O <=> Phosphoribosyl-AMP + Diphosphate (R04035, EC 3.6.1.31). Catalysed by phosphoribosyl-ATP pyrophosphohydrolase: EY04_01485.
Step 3: Phosphoribosyl-AMP => 5-(5-Phospho-D-ribosylaminoformimino)-1-(5-phosphoribosyl)-imidazole-4-carboxamide. Phosphoribosyl-AMP + H2O <=> 5-(5-Phospho-D-ribosylaminoformimino)-1-(5-phosphoribosyl)-imidazole-4-carboxamide (R04037, EC 3.5.4.19). Catalysed by phosphoribosyl-AMP cyclohydrolase: hisI (EY04_01490), EY04_29770.
Step 4: 5-(5-Phospho-D-ribosylaminoformimino)-1-(5-phosphoribosyl)-imidazole-4-carboxamide <=> N-(5'-Phospho-D-1'-ribulosylformimino)-5-amino-1-(5''-phospho-D-ribosyl)-4-imidazolecarboxamide (R04640, EC 5.3.1.16). Catalysed by phosphoribosylformimino-5-aminoimidazole carboxamide ribotide isomerase: EY04_01200.
Step 5: N-(5'-Phospho-D-1'-ribulosylformimino)-5-amino-1-(5''-phospho-D-ribosyl)-4-imidazolecarboxamide => D-erythro-1-(Imidazol-4-yl)glycerol 3-phosphate. N-(5'-Phospho-D-1'-ribulosylformimino)-5-amino-1-(5''-phospho-D-ribosyl)-4-imidazolecarboxamide + L-Glutamine <=> D-erythro-1-(Imidazol-4-yl)glycerol 3-phosphate + 1-(5'-Phosphoribosyl)-5-amino-4-imidazolecarboxamide + L-Glutamate (R04558, EC 4.3.2.10). Catalysed by imidazole glycerol-phosphate synthase subunit HisF: EY04_01205; imidazole glycerol-phosphate synthase subunit HisH: hisH (EY04_01190).
Step 6: D-erythro-1-(Imidazol-4-yl)glycerol 3-phosphate => 3-(Imidazol-4-yl)-2-oxopropyl phosphate. D-erythro-1-(Imidazol-4-yl)glycerol 3-phosphate <=> 3-(Imidazol-4-yl)-2-oxopropyl phosphate + H2O (R03457, EC 4.2.1.19). Catalysed by imidazoleglycerol-phosphate dehydratase: EY04_01185.
Step 7: 3-(Imidazol-4-yl)-2-oxopropyl phosphate => L-Histidinol phosphate. L-Histidinol phosphate + 2-Oxoglutarate <=> 3-(Imidazol-4-yl)-2-oxopropyl phosphate + L-Glutamate (R03243, EC 2.6.1.9). Catalysed by histidinol-phosphate aminotransferase: EY04_04060, EY04_21875.
Step 8: L-Histidinol phosphate => L-Histidinol. L-Histidinol phosphate + H2O <=> L-Histidinol + Orthophosphate (R03013, EC 3.1.3.15). Catalysed by histidinol-phosphatase: EY04_22275, EY04_31150.
Step 9: L-Histidinol => L-Histidinal. L-Histidinol + NAD+ <=> L-Histidinal + NADH + H+ (R03012, EC 1.1.1.23). Catalysed by histidinol dehydrogenase: EY04_04055.
Step 10: L-Histidinal => L-Histidine. L-Histidinal + H2O + NAD+ <=> L-Histidine + NADH + H+ (R01163, EC 1.1.1.23). Catalysed by histidinol dehydrogenase: EY04_04055.

Shikimate pathway, phosphoenolpyruvate + erythrose-4P => chorismate (module M00022, complete in this genome)
Step 1: Phosphoenolpyruvate + D-Erythrose 4-phosphate => 2-Dehydro-3-deoxy-D-arabino-heptonate 7-phosphate. Phosphoenolpyruvate + D-Erythrose 4-phosphate + H2O <=> 2-Dehydro-3-deoxy-D-arabino-heptonate 7-phosphate + Orthophosphate (R01826, EC 2.5.1.54). Catalysed by 3-deoxy-7-phosphoheptulonate synthase: EY04_18535, EY04_21500, EY04_21595, EY04_26280.
Step 2: 2-Dehydro-3-deoxy-D-arabino-heptonate 7-phosphate => 3-Dehydroquinate. 2-Dehydro-3-deoxy-D-arabino-heptonate 7-phosphate <=> 3-Dehydroquinate + Orthophosphate (R03083, EC 4.2.3.4). Catalysed by 3-dehydroquinate synthase: EY04_01625.
Step 3: 3-Dehydroquinate => 3-Dehydroshikimate. 3-Dehydroquinate <=> 3-Dehydroshikimate + H2O (R03084, EC 4.2.1.10). Catalysed by 3-dehydroquinate dehydratase II: EY04_02665, EY04_27290.
Step 4: 3-Dehydroshikimate => Shikimate. Shikimate + NADP+ <=> 3-Dehydroshikimate + NADPH + H+ (R02413, EC 1.1.1.25). Catalysed by shikimate dehydrogenase: EY04_20025, aroE (EY04_29350).
Step 5: Shikimate => Shikimate 3-phosphate. ATP + Shikimate <=> ADP + Shikimate 3-phosphate (R02412, EC 2.7.1.71). Catalysed by shikimate kinase: EY04_01620.
Step 6: Shikimate 3-phosphate => 5-O-(1-Carboxyvinyl)-3-phosphoshikimate. Phosphoenolpyruvate + Shikimate 3-phosphate <=> Orthophosphate + 5-O-(1-Carboxyvinyl)-3-phosphoshikimate (R03460, EC 2.5.1.19). Catalysed by cyclohexadieny/prephenate dehydrogenase / 3-phosphoshikimate 1-carboxyvinyltransferase: EY04_21870.
Step 7: 5-O-(1-Carboxyvinyl)-3-phosphoshikimate => Chorismate. 5-O-(1-Carboxyvinyl)-3-phosphoshikimate <=> Chorismate + Orthophosphate (R01714, EC 4.2.3.5). Catalysed by chorismate synthase: EY04_22070.

Tryptophan biosynthesis, chorismate => tryptophan (module M00023, complete in this genome)
Step 1: Chorismate => Anthranilate. Chorismate + Ammonia <=> Anthranilate + Pyruvate + H2O (R00985, EC 4.1.3.27). Catalysed by anthranilate synthase component I: EY04_32430; anthranilate synthase component II: EY04_32440. Alternatively: Chorismate + L-Glutamine <=> Anthranilate + Pyruvate + L-Glutamate (R00986, EC 4.1.3.27). Catalysed by anthranilate synthase component I: EY04_32430; anthranilate synthase component II: EY04_32440.
Step 2: Anthranilate => N-(5-Phospho-D-ribosyl)anthranilate. N-(5-Phospho-D-ribosyl)anthranilate + Diphosphate <=> Anthranilate + 5-Phospho-alpha-D-ribose 1-diphosphate (R01073, EC 2.4.2.18). Catalysed by anthranilate phosphoribosyltransferase: trpD (EY04_32445).
Step 3: N-(5-Phospho-D-ribosyl)anthranilate <=> 1-(2-Carboxyphenylamino)-1-deoxy-D-ribulose 5-phosphate (R03509, EC 5.3.1.24). Catalysed by phosphoribosylanthranilate isomerase: EY04_09725.
Step 4: 1-(2-Carboxyphenylamino)-1-deoxy-D-ribulose 5-phosphate => Indoleglycerol phosphate. 1-(2-Carboxyphenylamino)-1-deoxy-D-ribulose 5-phosphate <=> Indoleglycerol phosphate + CO2 + H2O (R03508, EC 4.1.1.48). Catalysed by indole-3-glycerol phosphate synthase: trpC (EY04_32450).
Step 5: Indoleglycerol phosphate => L-Tryptophan. L-Serine + Indoleglycerol phosphate <=> L-Tryptophan + D-Glyceraldehyde 3-phosphate + H2O (R02722, EC 4.2.1.20). Catalysed by tryptophan synthase alpha chain: trpA (EY04_29310); tryptophan synthase beta chain: EY04_29305.

Ornithine biosynthesis, glutamate => ornithine (module M00028, complete in this genome)
Step 1: L-Glutamate => N-Acetyl-L-glutamate. Acetyl-CoA + L-Glutamate <=> CoA + N-Acetyl-L-glutamate (R00259, EC 2.3.1.1). Catalysed by glutamate N-acetyltransferase / amino-acid N-acetyltransferase: argJ (EY04_24355); amino-acid N-acetyltransferase: EY04_30970.
Step 2: N-Acetyl-L-glutamate => N-Acetyl-L-glutamate 5-phosphate. ATP + N-Acetyl-L-glutamate <=> ADP + N-Acetyl-L-glutamate 5-phosphate (R02649, EC 2.7.2.8). Catalysed by acetylglutamate kinase: EY04_30350.
Step 3: N-Acetyl-L-glutamate 5-phosphate => N-Acetyl-L-glutamate 5-semialdehyde. N-Acetyl-L-glutamate 5-semialdehyde + Orthophosphate + NADP+ <=> N-Acetyl-L-glutamate 5-phosphate + NADPH + H+ (R03443, EC 1.2.1.38). Catalysed by N-acetyl-gamma-glutamyl-phosphate reductase: EY04_20465, EY04_32500.
Step 4: N-Acetyl-L-glutamate 5-semialdehyde => N-Acetylornithine. N-Acetylornithine + 2-Oxoglutarate <=> N-Acetyl-L-glutamate 5-semialdehyde + L-Glutamate (R02283, EC 2.6.1.11). Catalysed by acetylornithine/N-succinyldiaminopimelate aminotransferase: EY04_11220, EY04_32185.
Step 5: N-Acetylornithine => L-Ornithine. N-Acetylornithine + H2O <=> Acetate + L-Ornithine (R00669, EC 3.5.1.16). Catalysed by acetylornithine deacetylase: EY04_15865, EY04_16390, EY04_30965. Alternatively: N-Acetylornithine + L-Glutamate <=> L-Ornithine + N-Acetyl-L-glutamate (R02282, EC 2.3.1.35). Catalysed by glutamate N-acetyltransferase / amino-acid N-acetyltransferase: argJ.

Glycolysis, core module involving three-carbon compounds (module M00002, complete in this genome)
Step 1: Glycerone phosphate <=> D-Glyceraldehyde 3-phosphate. D-Glyceraldehyde 3-phosphate <=> Glycerone phosphate (R01015, EC 5.3.1.1). Catalysed by triosephosphate isomerase (TIM): EY04_03545.
Step 2: D-Glyceraldehyde 3-phosphate <=> 3-Phospho-D-glyceroyl phosphate. D-Glyceraldehyde 3-phosphate + Orthophosphate + NAD+ <=> 3-Phospho-D-glyceroyl phosphate + NADH + H+ (R01061, EC 1.2.1.12). Catalysed by glyceraldehyde 3-phosphate dehydrogenase (phosphorylating): EY04_09420, gapA (EY04_23435).
Step 3: 3-Phospho-D-glyceroyl phosphate <=> 3-Phospho-D-glycerate. ATP + 3-Phospho-D-glycerate <=> ADP + 3-Phospho-D-glyceroyl phosphate (R01512, EC 2.7.2.3). Catalysed by phosphoglycerate kinase: EY04_31705.
Step 4: 3-Phospho-D-glycerate <=> 2-Phospho-D-glycerate. 2-Phospho-D-glycerate <=> 3-Phospho-D-glycerate (R01518, EC 5.4.2.12). Catalysed by 2,3-bisphosphoglycerate-independent phosphoglycerate mutase: EY04_01230.
Step 5: 2-Phospho-D-glycerate <=> Phosphoenolpyruvate. 2-Phospho-D-glycerate <=> Phosphoenolpyruvate + H2O (R00658, EC 4.2.1.11). Catalysed by enolase 1/2/3: eno (EY04_05315).
Step 6: Phosphoenolpyruvate => Pyruvate. ATP + Pyruvate <=> ADP + Phosphoenolpyruvate (R00200, EC 2.7.1.40). Catalysed by pyruvate kinase: EY04_07990, EY04_24455.

Threonine biosynthesis, aspartate => homoserine => threonine (module M00018, complete in this genome)
Step 1: L-Aspartate => 4-Phospho-L-aspartate. Reaction R00480 (EY04_22850), as in step 1 of module M00016.
Step 2: 4-Phospho-L-aspartate => L-Aspartate 4-semialdehyde. Reaction R02291 (EY04_09700), as in step 2 of module M00016.
Step 3: L-Aspartate 4-semialdehyde => L-Homoserine. L-Homoserine + NAD+ <=> L-Aspartate 4-semialdehyde + NADH + H+ (R01773, EC 1.1.1.3). Catalysed by homoserine dehydrogenase: EY04_04865. Alternatively: L-Homoserine + NADP+ <=> L-Aspartate 4-semialdehyde + NADPH + H+ (R01775, EC 1.1.1.3). Catalysed by homoserine dehydrogenase: EY04_04865.
Step 4: L-Homoserine => O-Phospho-L-homoserine. ATP + L-Homoserine <=> ADP + O-Phospho-L-homoserine (R01771, EC 2.7.1.39). Catalysed by phosphoserine / homoserine phosphotransferase: thrH (EY04_08900); homoserine kinase type II: EY04_29095.
Step 5: O-Phospho-L-homoserine => L-Threonine. O-Phospho-L-homoserine + H2O <=> L-Threonine + Orthophosphate (R01466, EC 4.2.3.1). Catalysed by threonine synthase: EY04_04870.

Pentose phosphate pathway, non-oxidative phase, fructose-6P => ribose-5P (module M00007, complete in this genome)
Step 1: D-Fructose 6-phosphate + D-Glyceraldehyde 3-phosphate <=> D-Erythrose 4-phosphate + D-Xylulose 5-phosphate (R01067, EC 2.2.1.1). Catalysed by transketolase: EY04_31695.
Step 2: D-Erythrose 4-phosphate + D-Fructose 6-phosphate <=> Sedoheptulose 7-phosphate + D-Glyceraldehyde 3-phosphate. Sedoheptulose 7-phosphate + D-Glyceraldehyde 3-phosphate <=> D-Erythrose 4-phosphate + D-Fructose 6-phosphate (R08575, EC 2.2.1.2). Catalysed by transaldolase: EY04_09515.
Step 3: Sedoheptulose 7-phosphate + D-Glyceraldehyde 3-phosphate <=> D-Ribose 5-phosphate + D-Xylulose 5-phosphate (R01641, EC 2.2.1.1). Catalysed by transketolase: EY04_31695.
Step 4: D-Xylulose 5-phosphate <=> D-Ribulose 5-phosphate. D-Ribulose 5-phosphate <=> D-Xylulose 5-phosphate (R01529, EC 5.1.3.1). Catalysed by ribulose-phosphate 3-epimerase: EY04_32420.
Step 5: D-Ribulose 5-phosphate <=> D-Ribose 5-phosphate. D-Ribose 5-phosphate <=> D-Ribulose 5-phosphate (R01056, EC 5.3.1.6). Catalysed by ribose 5-phosphate isomerase A: EY04_31135; ribose 5-phosphate isomerase B: EY04_18710.

Serine biosynthesis, glycerate-3P => serine (module M00020, complete in this genome)
Step 1: 3-Phospho-D-glycerate <=> 3-Phosphonooxypyruvate. 3-Phospho-D-glycerate + NAD+ <=> 3-Phosphonooxypyruvate + NADH + H+ (R01513, EC 1.1.1.95). Catalysed by D-3-phosphoglycerate dehydrogenase / 2-oxoglutarate reductase: EY04_12415, EY04_31105.
Step 2: 3-Phosphonooxypyruvate <=> O-Phospho-L-serine. O-Phospho-L-serine + 2-Oxoglutarate <=> 3-Phosphonooxypyruvate + L-Glutamate (R04173, EC 2.6.1.52). Catalysed by phosphoserine aminotransferase: EY04_21885.
Step 3: O-Phospho-L-serine => L-Serine. O-Phospho-L-serine + H2O <=> L-Serine + Orthophosphate (R00582, EC 3.1.3.3). Catalysed by phosphoserine phosphatase: EY04_02075; phosphoserine / homoserine phosphotransferase: thrH.

Phenylalanine biosynthesis, chorismate => phenylpyruvate => phenylalanine (module M00024, complete in this genome)
Step 1: Chorismate <=> Prephenate (R01715, EC 5.4.99.5). Catalysed by chorismate mutase: EY04_01290; chorismate mutase / prephenate dehydratase: EY04_21880.
Step 2: Prephenate => Phenylpyruvate. Prephenate <=> Phenylpyruvate + H2O + CO2 (R01373, EC 4.2.1.51, 4.2.1.91). Catalysed by cyclohexadienyl dehydratase: EY04_06910; chorismate mutase / prephenate dehydratase: EY04_21880.
Step 3: Phenylpyruvate => L-Phenylalanine. L-Phenylalanine + 2-Oxoglutarate <=> Phenylpyruvate + L-Glutamate (R00694, EC 2.6.1.1, 2.6.1.57, 2.6.1.9). Catalysed by aspartate aminotransferase: EY04_07550; histidinol-phosphate aminotransferase: EY04_04060, EY04_21875; aromatic-amino-acid transaminase: EY04_09595.

Tyrosine biosynthesis, chorismate => arogenate => tyrosine (module M00040, complete in this genome)
Step 1: Chorismate => Prephenate. Reaction R01715 (EY04_01290, EY04_21880), as in step 1 of module M00024.
Step 2: Prephenate => L-Arogenate. Oxaloacetate + L-Arogenate <=> L-Aspartate + Prephenate (R01731, EC 2.6.1.57). Catalysed by aromatic-amino-acid transaminase: EY04_09595.
Step 3: L-Arogenate => L-Tyrosine. L-Arogenate + NAD+ <=> L-Tyrosine + CO2 + NADH + H+ (R00732, EC 1.3.1.43). Catalysed by cyclohexadieny/prephenate dehydrogenase / 3-phosphoshikimate 1-carboxyvinyltransferase: EY04_21870.

Citrate cycle, first carbon oxidation, oxaloacetate => 2-oxoglutarate (module M00010, complete in this genome)
Step 1: Oxaloacetate + Acetyl-CoA => Citrate. Citrate + CoA <=> Acetyl-CoA + H2O + Oxaloacetate (R00351, EC 2.3.3.1, 2.3.3.5). Catalysed by citrate synthase: gltA (EY04_08130); 2-methylcitrate synthase: EY04_08935.
Step 2: Citrate => Isocitrate. Citrate <=> cis-Aconitate + H2O (R01325, EC 4.2.1.3). Catalysed by aconitate hydratase 2 / 2-methylisocitrate dehydratase: EY04_12080; aconitate hydratase A / 2-methylisocitrate dehydratase: EY04_09290. Then: Isocitrate <=> cis-Aconitate + H2O (R01900, EC 4.2.1.3). Catalysed by aconitate hydratase 2 / 2-methylisocitrate dehydratase: EY04_12080; aconitate hydratase A / 2-methylisocitrate dehydratase: EY04_09290. Alternatively: Citrate <=> Isocitrate (R01324, EC 4.2.1.3). Catalysed by aconitate hydratase 2 / 2-methylisocitrate dehydratase: EY04_12080; aconitate hydratase A / 2-methylisocitrate dehydratase: EY04_09290.
Step 3: Isocitrate => 2-Oxoglutarate. Isocitrate + NADP+ <=> Oxalosuccinate + NADPH + H+ (R01899, EC 1.1.1.42). Catalysed by isocitrate dehydrogenase: EY04_19470, EY04_19480. Then: Oxalosuccinate <=> 2-Oxoglutarate + CO2 (R00268, EC 1.1.1.42). Catalysed by isocitrate dehydrogenase: EY04_19470, EY04_19480. Alternatively: Isocitrate + NADP+ <=> 2-Oxoglutarate + CO2 + NADPH + H+ (R00267, EC 1.1.1.42). Catalysed by isocitrate dehydrogenase: EY04_19470, EY04_19480.

Proline biosynthesis, glutamate => proline (module M00015, complete in this genome)
Step 1: L-Glutamate => L-Glutamyl 5-phosphate. ATP + L-Glutamate <=> ADP + L-Glutamyl 5-phosphate (R00239, EC 2.7.2.11). Catalysed by glutamate 5-kinase: EY04_27060.
Step 2: L-Glutamyl 5-phosphate => L-Glutamate 5-semialdehyde. L-Glutamate 5-semialdehyde + Orthophosphate + NADP+ <=> L-Glutamyl 5-phosphate + NADPH + H+ (R03313, EC 1.2.1.41). Catalysed by glutamate-5-semialdehyde dehydrogenase: EY04_28205.
Step 3: L-Glutamate 5-semialdehyde => (S)-1-Pyrroline-5-carboxylate. L-Glutamate 5-semialdehyde <=> (S)-1-Pyrroline-5-carboxylate + H2O (R03314). Non-enzymatic.
Step 4: (S)-1-Pyrroline-5-carboxylate => L-Proline. L-Proline + NADP+ <=> (S)-1-Pyrroline-5-carboxylate + NADPH + H+ (R01251, EC 1.5.1.2). Catalysed by pyrroline-5-carboxylate reductase: EY04_31425.

Arginine biosynthesis, ornithine => arginine (module M00844, complete in this genome)
Step 1: Carbamoyl phosphate + L-Ornithine => L-Citrulline. Carbamoyl phosphate + L-Ornithine <=> Orthophosphate + L-Citrulline (R01398, EC 2.1.3.3). Catalysed by ornithine carbamoyltransferase: EY04_23500, EY04_24795.
Step 2: L-Citrulline + L-Aspartate => N-(L-Arginino)succinate. ATP + L-Citrulline + L-Aspartate <=> AMP + Diphosphate + N-(L-Arginino)succinate (R01954, EC 6.3.4.5). Catalysed by argininosuccinate synthase: EY04_24745.
Step 3: N-(L-Arginino)succinate => L-Arginine + Fumarate. N-(L-Arginino)succinate <=> Fumarate + L-Arginine (R01086, EC 4.3.2.1). Catalysed by argininosuccinate lyase: EY04_14395, EY04_30645.

Cysteine biosynthesis, serine => cysteine (module M00021, complete in this genome)
Step 1: L-Serine => O-Acetyl-L-serine. L-Serine + Acetyl-CoA <=> O-Acetyl-L-serine + CoA (R00586, EC 2.3.1.30). Catalysed by serine O-acetyltransferase: EY04_00725, EY04_25285.
Step 2: O-Acetyl-L-serine + Hydrogen sulfide => L-Cysteine. O-Acetyl-L-serine + Hydrogen sulfide <=> L-Cysteine + Acetate (R00897, EC 2.5.1.47). Catalysed by cysteine synthase: EY04_05890, EY04_07045.

Cysteine biosynthesis, homocysteine + serine => cysteine (module M00338, complete in this genome)
Step 1: L-Serine + L-Homocysteine => L-Cystathionine. L-Serine + L-Homocysteine <=> L-Cystathionine + H2O (R01290, EC 4.2.1.22). Catalysed by cystathionine beta-synthase: EY04_08225.
Step 2: L-Cystathionine => L-Cysteine. L-Cystathionine + H2O <=> L-Cysteine + Ammonia + 2-Oxobutanoate (R01001, EC 4.4.1.1). Catalysed by cystathionine gamma-lyase: EY04_08220.

Methionine biosynthesis, aspartate => homoserine => methionine (module M00017, partly present)
Step 1: L-Aspartate => 4-Phospho-L-aspartate. Reaction R00480 (EY04_22850), as in step 1 of module M00016.
Step 2: 4-Phospho-L-aspartate => L-Aspartate 4-semialdehyde. Reaction R02291 (EY04_09700), as in step 2 of module M00016.
Step 3: L-Aspartate 4-semialdehyde => L-Homoserine. Reaction R01773 (EY04_04865), as in step 3 of module M00018. Alternatively: Reaction R01775 (EY04_04865), as in step 3 of module M00018.
Step 4: L-Homoserine => O-Succinyl-L-homoserine. Succinyl-CoA + L-Homoserine <=> CoA + O-Succinyl-L-homoserine (R01777, EC 2.3.1.46). Catalysed by homoserine O-acetyltransferase/O-succinyltransferase: metX (EY04_31410).
Step 5: O-Succinyl-L-homoserine => L-Cystathionine. Reaction R03260. No gene is listed for this step.
Step 6: From the product of step 3: L-Homoserine => O-Phospho-L-homoserine. Reaction R01771 (thrH, EY04_29095), as in step 4 of module M00018.
Step 7: O-Phospho-L-homoserine => L-Cystathionine. Reaction R13363. No gene is listed for this step.
Step 8: L-Cystathionine => L-Homocysteine. Reaction R01286. No gene is listed for this step.
Step 9: L-Homocysteine => L-Methionine. 5-Methyltetrahydrofolate + L-Homocysteine <=> Tetrahydrofolate + L-Methionine (R00946, EC 2.1.1.13). Catalysed by 5-methyltetrahydrofolate--homocysteine methyltransferase: EY04_18860. Alternatively: 5-Methyltetrahydropteroyltri-L-glutamate + L-Homocysteine <=> Tetrahydropteroyltri-L-glutamate + L-Methionine (R04405, EC 2.1.1.14). Catalysed by 5-methyltetrahydropteroyltriglutamate--homocysteine methyltransferase: EY04_24930.

Tyrosine biosynthesis, chorismate => HPP => tyrosine (module M00025, partly present)
Step 1: Chorismate => Prephenate. Reaction R01715 (EY04_01290, EY04_21880), as in step 1 of module M00024.
Step 2: Prephenate => 3-(4-Hydroxyphenyl)pyruvate. Prephenate + NAD+ <=> 3-(4-Hydroxyphenyl)pyruvate + CO2 + NADH + H+ (R01728, EC 1.3.1.12). Catalysed by cyclohexadieny/prephenate dehydrogenase / 3-phosphoshikimate 1-carboxyvinyltransferase: EY04_21870.
Step 3: 3-(4-Hydroxyphenyl)pyruvate => L-Tyrosine. L-Tyrosine + 2-Oxoglutarate <=> 3-(4-Hydroxyphenyl)pyruvate + L-Glutamate (R00734, EC 2.6.1.1, 2.6.1.57, 2.6.1.9). Catalysed by aspartate aminotransferase: EY04_07550; histidinol-phosphate aminotransferase: EY04_04060, EY04_21875; aromatic-amino-acid transaminase: EY04_09595.

Isoleucine biosynthesis, pyruvate => 2-oxobutanoate (module M00535, partly present)
Step 1: Pyruvate => (R)-2-Methylmalate. Reaction R07399. No gene is listed for this step.
Step 2: (R)-2-Methylmalate => 2-Methylmaleate. (R)-2-Methylmalate <=> 2-Methylmaleate + H2O (R03896, EC 4.2.1.35). Catalysed by 3-isopropylmalate/(R)-2-methylmalate dehydratase large subunit: EY04_09685; 3-isopropylmalate/(R)-2-methylmalate dehydratase small subunit: EY04_09690.
Step 3: 2-Methylmaleate => D-erythro-3-Methylmalate. 2-Methylmaleate + H2O <=> D-erythro-3-Methylmalate (R03898, EC 4.2.1.35). Catalysed by 3-isopropylmalate/(R)-2-methylmalate dehydratase large subunit: EY04_09685; 3-isopropylmalate/(R)-2-methylmalate dehydratase small subunit: EY04_09690.
Step 4: D-erythro-3-Methylmalate => 2-Oxobutanoate. 2-Oxobutanoate + CO2 + NADH + H+ <=> D-erythro-3-Methylmalate + NAD+ (R00994, EC 1.1.1.85). Catalysed by 3-isopropylmalate dehydrogenase: EY04_09695.

Further reactions
- N-Acetyl-L-citrulline => L-Citrulline. N-Acetyl-L-citrulline + H2O <=> Acetate + L-Citrulline (R09107, EC 3.5.1.16). Catalysed by acetylornithine deacetylase: EY04_15865, EY04_16390, EY04_30965.
- L-Threonine => 2-Oxobutanoate. L-Threonine <=> 2-Oxobutanoate + Ammonia (R00996, EC 4.3.1.19). Catalysed by threonine dehydratase: EY04_31140; L-serine/L-threonine ammonia-lyase: EY04_12820.
- L-Methionine => S-Adenosyl-L-methionine. Orthophosphate + Diphosphate + S-Adenosyl-L-methionine <=> ATP + L-Methionine + H2O (R00177, EC 2.5.1.6). Catalysed by S-adenosylmethionine synthetase: EY04_31685.
- D-Fructose 1,6-bisphosphate <=> D-Glyceraldehyde 3-phosphate. D-Fructose 1,6-bisphosphate <=> Glycerone phosphate + D-Glyceraldehyde 3-phosphate (R01068, EC 4.1.2.13). Catalysed by fructose-bisphosphate aldolase, class II: EY04_31720.
- L-Arogenate => L-Phenylalanine. L-Arogenate <=> L-Phenylalanine + H2O + CO2 (R00691, EC 4.2.1.51, 4.2.1.91). Catalysed by cyclohexadienyl dehydratase: EY04_06910; chorismate mutase / prephenate dehydratase: EY04_21880.
- D-Ribose 5-phosphate => 5-Phospho-alpha-D-ribose 1-diphosphate. ATP + D-Ribose 5-phosphate <=> AMP + 5-Phospho-alpha-D-ribose 1-diphosphate (R01049, EC 2.7.6.1). Catalysed by ribose-phosphate pyrophosphokinase: EY04_14790, EY04_26130.
- L-Aspartate 4-semialdehyde => L-2,4-Diaminobutanoate. L-Glutamate + L-Aspartate 4-semialdehyde <=> 2-Oxoglutarate + L-2,4-Diaminobutanoate (R06977, EC 2.6.1.76). Catalysed by diaminobutyrate-2-oxoglutarate transaminase: EY04_15725, EY04_21185.
- Pyruvate => Oxaloacetate. ATP + Pyruvate + HCO3- <=> ADP + Orthophosphate + Oxaloacetate (R00344, EC 6.4.1.1). Catalysed by pyruvate carboxylase subunit A: EY04_29890; pyruvate carboxylase subunit B: EY04_29895.
- 3-Methyl-2-oxobutanoic acid => alpha-Isopropylmalate. alpha-Isopropylmalate + CoA <=> Acetyl-CoA + 3-Methyl-2-oxobutanoic acid + H2O (R01213, EC 2.3.3.13). Catalysed by 2-isopropylmalate synthase: EY04_25180.
- alpha-Isopropylmalate => (2R,3S)-3-Isopropylmalate. (2R,3S)-3-Isopropylmalate <=> alpha-Isopropylmalate (R10170, EC 4.2.1.33). Catalysed by 3-isopropylmalate/(R)-2-methylmalate dehydratase large subunit: EY04_09685; 3-isopropylmalate/(R)-2-methylmalate dehydratase small subunit: EY04_09690.
- (2R,3S)-3-Isopropylmalate => 4-Methyl-2-oxopentanoate. (2R,3S)-3-Isopropylmalate + NAD+ <=> 4-Methyl-2-oxopentanoate + CO2 + NADH + H+ (R10052, EC 1.1.1.85). Catalysed by 3-isopropylmalate dehydrogenase: EY04_09695.
- L-Aspartate <=> Oxaloacetate. L-Aspartate + 2-Oxoglutarate <=> Oxaloacetate + L-Glutamate (R00355, EC 2.6.1.1). Catalysed by aspartate aminotransferase: EY04_07550.
- L-Aspartate => L-Asparagine. ATP + L-Aspartate + L-Glutamine + H2O <=> AMP + Diphosphate + L-Asparagine + L-Glutamate (R00578, EC 6.3.5.4). Catalysed by asparagine synthase (glutamine-hydrolysing): EY04_21985.
- L-Glutamate => L-Glutamine. ATP + L-Glutamate + Ammonia <=> ADP + Orthophosphate + L-Glutamine (R00253, EC 6.3.1.2). Catalysed by glutamine synthetase: glnA (EY04_01300), EY04_10285, EY04_10800, EY04_11245, EY04_15760, EY04_22760, EY04_31020, EY04_31030.
- L-Glutamine => L-Glutamate. 2 L-Glutamate + NADP+ <=> L-Glutamine + 2-Oxoglutarate + NADPH + H+ (R00114, EC 1.4.1.13). Catalysed by glutamate synthase (NADPH) large chain: gltB (EY04_01635); glutamate synthase (NADPH) small chain: EY04_01640.
- L-Threonine <=> Glycine. L-Threonine <=> Glycine + Acetaldehyde (R00751, EC 4.1.2.48). Catalysed by threonine aldolase: EY04_22860, EY04_31955.
- Glycine <=> L-Serine. 5,10-Methylenetetrahydrofolate + Glycine + H2O <=> Tetrahydrofolate + L-Serine (R00945, EC 2.1.2.1). Catalysed by glycine hydroxymethyltransferase: glyA (EY04_25500), glyA (EY04_27160), glyA (EY04_31965).
- L-Serine => Pyruvate. L-Serine <=> Pyruvate + Ammonia (R00220, EC 4.3.1.17, 4.3.1.19). Catalysed by L-serine dehydratase: EY04_04310, EY04_23530, EY04_31820; threonine dehydratase: EY04_31140; L-serine/L-threonine ammonia-lyase: EY04_12820.
- 2-Oxoglutarate <=> L-Glutamate. L-Alanine + 2-Oxoglutarate <=> Pyruvate + L-Glutamate (R00258, EC 2.6.1.2). Catalysed by alanine-synthesizing transaminase: EY04_21465.
- (S)-1-Pyrroline-5-carboxylate => L-Proline. L-Proline + NAD+ <=> (S)-1-Pyrroline-5-carboxylate + NADH + H+ (R01248, EC 1.5.1.2). Catalysed by pyrroline-5-carboxylate reductase: EY04_31425.
- O-Phospho-L-serine => L-Cysteine. O-Phospho-L-serine + Hydrogen sulfide <=> L-Cysteine + Orthophosphate (R07274, EC 2.5.1.47). Catalysed by cysteine synthase: EY04_05890, EY04_07045.
- L-Phenylalanine => L-Tyrosine. Tetrahydrobiopterin + L-Phenylalanine + Oxygen <=> Dihydrobiopterin + L-Tyrosine + H2O (R01795, EC 1.14.16.1). Catalysed by phenylalanine-4-hydroxylase: phhA (EY04_07560).
- O-Acetyl-L-serine => S-Sulfo-L-cysteine. O-Acetyl-L-serine + Thiosulfate <=> S-Sulfo-L-cysteine + Acetate (R03132, EC 2.5.1.144). Catalysed by S-sulfo-L-cysteine synthase (O-acetyl-L-serine-dependent): EY04_22575.
- L-Histidinol => L-Histidine. L-Histidinol + 2 NAD+ + H2O <=> L-Histidine + 2 NADH + 2 H+ (R01158, EC 1.1.1.23). Catalysed by histidinol dehydrogenase: EY04_04055.
- L-Leucine <=> 4-Methyl-2-oxopentanoate. L-Leucine + 2-Oxoglutarate <=> 4-Methyl-2-oxopentanoate + L-Glutamate (R01090, EC 2.6.1.42). Catalysed by branched-chain amino acid aminotransferase: EY04_11450.

Modules complete in this genome
- Valine/isoleucine biosynthesis, pyruvate => valine / 2-oxobutanoate => isoleucine (M00019)
- Serine biosynthesis, glycerate-3P => serine (M00020)
- Cysteine biosynthesis, serine => cysteine (M00021)
- Shikimate pathway, phosphoenolpyruvate + erythrose-4P => chorismate (M00022)
- Tryptophan biosynthesis, chorismate => tryptophan (M00023)
- Phenylalanine biosynthesis, chorismate => phenylpyruvate => phenylalanine (M00024)
- Histidine biosynthesis, PRPP => histidine (M00026)
- Ornithine biosynthesis, glutamate => ornithine (M00028)
- Tyrosine biosynthesis, chorismate => arogenate => tyrosine (M00040)
- Cysteine biosynthesis, homocysteine + serine => cysteine (M00338)
- Citrate cycle, first carbon oxidation, oxaloacetate => 2-oxoglutarate (M00010)
- Glycolysis, core module involving three-carbon compounds (M00002)
- PRPP biosynthesis, ribose-5P => PRPP (M00005)
- Pentose phosphate pathway, non-oxidative phase, fructose-6P => ribose-5P (M00007)
- Proline biosynthesis, glutamate => proline (M00015)
- Lysine biosynthesis, succinyl-DAP pathway, aspartate => lysine (M00016)
- Threonine biosynthesis, aspartate => homoserine => threonine (M00018)
- Isoleucine biosynthesis, threonine => 2-oxobutanoate => isoleucine (M00570)
- Leucine biosynthesis, 2-oxoisovalerate => 2-oxoisocaproate (M00432)
- Arginine biosynthesis, ornithine => arginine (M00844)
